AGORA2 Salmonella enterica subsp enterica serovar Typhi str Ty2: Transport, periplasmatic (part 2 of 2)
Organism: Salmonella enterica subsp enterica serovar Typhi str Ty2
432 reactions.

213. glycerol-3-phosphate transport in via proton symport irreversible, periplasmatic (GLYC3Ptipp)
   Glycerol 3-phosphate [periplasm] + H+ [periplasm] => Glycerol 3-phosphate [cytosol] + H+ [cytosol]

214. Gly-Cys diffusion extracellular to periplasm (GLYCYStex)
   Gly-Cys [extracellular space] <=> Gly-Cys [periplasm]

215. Gly-Cys ABC transporter, periplasmatic (GLYCYSabcpp)
   ATP [cytosol] + Gly-Cys [periplasm] + H2O [cytosol] => ADP [cytosol] + Gly-Cys [cytosol] + H+ [cytosol] + phosphate [cytosol]

216. Glycerol diffusion extracellular to periplasm (GLYCtex)
   Glycerol [extracellular space] <=> Glycerol [periplasm]

217. Glycerol Transport via Channel, periplasmatic (GLYCtpp)
   Glycerol [cytosol] <=> Glycerol [periplasm]

218. Glycyl-L-glutamine diffusion extracellular to periplasm (GLYGLNtex)
   Glycyl-L-glutamine [extracellular space] <=> Glycyl-L-glutamine [periplasm]

219. Glycyl-L-glutamine transport via ABC system, periplasmatic (GLYGLNabcpp)
   ATP [cytosol] + Glycyl-L-glutamine [periplasm] + H2O [cytosol] => ADP [cytosol] + Glycyl-L-glutamine [cytosol] + H+ [cytosol] + phosphate [cytosol]

220. Glycyl-L-glutamate diffusion extracellular to periplasm (GLYGLUtex)
   Glycyl-L-glutamate [extracellular space] <=> Glycyl-L-glutamate [periplasm]

221. Glycyl-L-glutamate transport via ABC system, periplasmatic (GLYGLUabcpp)
   ATP [cytosol] + Glycyl-L-glutamate [periplasm] + H2O [cytosol] => ADP [cytosol] + Glycyl-L-glutamate [cytosol] + H+ [cytosol] + phosphate [cytosol]

222. Glycylleucine diffusion extracellular to periplasm (GLYLEUtex)
   Glycylleucine [extracellular space] <=> Glycylleucine [periplasm]

223. Transport of Glycylleucine by the Apical Pept1 Amino Acid Transporters, periplasmatic (GLYLEUPEPT1tcpp)
   Glycylleucine [periplasm] + H+ [periplasm] => Glycylleucine [cytosol] + H+ [cytosol]

224. Glycyl-L-methionine diffusion extracellular to periplasm (GLYMETtex)
   Glycyl-L-methionine [extracellular space] <=> Glycyl-L-methionine [periplasm]

225. Glycyl-L-methionine transport via ABC system, periplasmatic (GLYMETabcpp)
   ATP [cytosol] + Glycyl-L-methionine [periplasm] + H2O [cytosol] => ADP [cytosol] + Glycyl-L-methionine [cytosol] + H+ [cytosol] + phosphate [cytosol]

226. Glycylphenylalanine diffusion extracellular to periplasm (GLYPHEtex)
   Glycylphenylalanine [extracellular space] <=> Glycylphenylalanine [periplasm]

227. Glycyl-L-phenylalanine transport via ABC system, periplasmatic (GLYPHEabcpp)
   ATP [cytosol] + Glycylphenylalanine [periplasm] + H2O [cytosol] => ADP [cytosol] + Glycylphenylalanine [cytosol] + H+ [cytosol] + phosphate [cytosol]

228. Glycylproline diffusion extracellular to periplasm (GLYPROtex)
   Glycylproline [extracellular space] <=> Glycylproline [periplasm]

229. Glycyl-L-proline transport via ABC system, periplasmatic (GLYPROabcpp)
   ATP [cytosol] + Glycylproline [periplasm] + H2O [cytosol] => ADP [cytosol] + Glycylproline [cytosol] + H+ [cytosol] + phosphate [cytosol]

230. Glycyl-L-tyrosine diffusion extracellular to periplasm (GLYTYRtex)
   Glycyl-L-tyrosine [extracellular space] <=> Glycyl-L-tyrosine [periplasm]

231. Glycyl-L-tyrosine transport via ABC system, periplasmatic (GLYTYRabcpp)
   ATP [cytosol] + Glycyl-L-tyrosine [periplasm] + H2O [cytosol] => ADP [cytosol] + Glycyl-L-tyrosine [cytosol] + H+ [cytosol] + phosphate [cytosol]

232. Glycine diffusion extracellular to periplasm (GLYtex)
   Glycine [extracellular space] <=> Glycine [periplasm]

233. Glycine Reversible Transport via Proton Symport, periplasmatic (GLYt2rpp)
   Glycine [periplasm] + H+ [periplasm] <=> Glycine [cytosol] + H+ [cytosol]

234. Guanosine diffusion extracellular to periplasm (GSNtex)
   Guanosine [extracellular space] <=> Guanosine [periplasm]

235. Guanosine Transport in via Proton Symport Reversible, periplasmatic (GSNt2rpp)
   Guanosine [periplasm] + H+ [periplasm] <=> Guanosine [cytosol] + H+ [cytosol]

236. Water diffusion extracellular to periplasm (H2Otex)
   H2O [extracellular space] <=> H2O [periplasm]

237. H2O Transport via Diffusion, periplasmatic (H2Otpp)
   H2O [periplasm] <=> H2O [cytosol]

238. Hydrogen sulfide diffusion extracellular to periplasm (H2Stex)
   Hydrogen sulfide [extracellular space] <=> Hydrogen sulfide [periplasm]

239. h2s transport (diffusion), periplasmatic (H2Stpp)
   Hydrogen sulfide [periplasm] <=> Hydrogen sulfide [cytosol]

240. Hexadecanoate (n-C16:0) diffusion extracellular to periplasm (HDCAtex)
   Hexadecanoate (n-C16:0) [extracellular space] <=> Hexadecanoate (n-C16:0) [periplasm]

241. Hexadecanoate transport via proton symport, periplasmatic (HDCAt2pp)
   H+ [periplasm] + Hexadecanoate (n-C16:0) [periplasm] => H+ [cytosol] + Hexadecanoate (n-C16:0) [cytosol]

242. Mercury (Hg+2) ABC transporter, periplasmatic (HG2abcpp)
   ATP [cytosol] + H2O [cytosol] + Hg2+ [cytosol] => ADP [cytosol] + H+ [cytosol] + Hg2+ [periplasm] + phosphate [cytosol]

243. Hg2+ diffusion extracellular to periplasm (HG2tex)
   Hg2+ [extracellular space] <=> Hg2+ [periplasm]

244. L-histidine diffusion extracellular to periplasm (HIS_Ltex)
   L-histidine [extracellular space] <=> L-histidine [periplasm]

245. Transport of L-Histidine by Y+ Transporter, periplasmatic (HISCAT1pp)
   L-histidine [cytosol] <=> L-histidine [periplasm]

246. L-histidine transport via ABC system, periplasmatic (HISabcpp), EC 3.6.3.21
   ATP [cytosol] + H2O [cytosol] + L-histidine [periplasm] => ADP [cytosol] + H+ [cytosol] + L-histidine [cytosol] + phosphate [cytosol]

247. L histidine transport in via proton symport, periplasmatic (HISt2pp)
   H+ [periplasm] + L-histidine [periplasm] => H+ [cytosol] + L-histidine [cytosol]

248. Hypoxanthine diffusion extracellular to periplasm (HXANtex)
   Hypoxanthine [extracellular space] <=> Hypoxanthine [periplasm]

249. Hypoxanthine transport irreversible, periplasmatic (HYXNtipp)
   Hypoxanthine [periplasm] => Hypoxanthine [cytosol]

250. proton diffusion extracellular to periplasm (Htex)
   H+ [extracellular space] <=> H+ [periplasm]

251. L-Idonate diffusion extracellular to periplasm (IDON_Ltex)
   L-Idonate [extracellular space] <=> L-Idonate [periplasm]

252. L-idonate transport via proton symport, reversible, periplasmatic (IDONt2rpp), EC 3.6.3
   H+ [periplasm] + L-Idonate [periplasm] <=> H+ [cytosol] + L-Idonate [cytosol]

253. L-isoleucine diffusion extracellular to periplasm (ILE_Ltex)
   L-isoleucine [extracellular space] <=> L-isoleucine [periplasm]

254. L-isoleucine transport via ABC system, periplasmatic (ILEabcpp)
   ATP [cytosol] + H2O [cytosol] + L-isoleucine [periplasm] => ADP [cytosol] + H+ [cytosol] + L-isoleucine [cytosol] + phosphate [cytosol]

255. L-isoleucine reversible transport via proton symport, periplasmatic (ILEt2rpp)
   H+ [periplasm] + L-isoleucine [periplasm] <=> H+ [cytosol] + L-isoleucine [cytosol]

256. Inosine diffusion extracellular to periplasm (INStex)
   Inosine [extracellular space] <=> Inosine [periplasm]

257. Inosine Transport in via Proton Symport, Reversible, periplasmatic (INSt2pp)
   H+ [periplasm] + Inosine [periplasm] <=> H+ [cytosol] + Inosine [cytosol]

258. Isoniazid diffusion extracellular to periplasm (ISNZDtex)
   Isoniazid [extracellular space] <=> Isoniazid [periplasm]

259. Isoniazid permease, periplasmatic (ISNZDppp)
   Isoniazid [periplasm] <=> Isoniazid [cytosol]

260. potassium diffusion extracellular to periplasm (Ktex)
   potassium [extracellular space] <=> potassium [periplasm]

261. potassium transport via uniport reversible (facilitated diffusion), periplasmatic (Kt1rpp)
   potassium [periplasm] <=> potassium [cytosol]

262. potassium proton antiporter irreversible, periplasmatic (Kt3pp)
   H+ [periplasm] + potassium [cytosol] => H+ [cytosol] + potassium [periplasm]

263. D-lactate diffusion extracellular to periplasm (LAC_Dtex)
   D-lactate [extracellular space] <=> D-lactate [periplasm]

264. D-Lactate Transport via Proton Symport, periplasmatic (D_LACt2pp)
   H+ [periplasm] + D-lactate [periplasm] <=> H+ [cytosol] + D-lactate [cytosol]

265. L-lactate diffusion extracellular to periplasm (LAC_Ltex)
   L-lactate [extracellular space] <=> L-lactate [periplasm]

266. L-Lactate Reversible Transport via Proton Symport, periplasmatic (L_LACt2rpp)
   H+ [periplasm] + L-lactate [periplasm] <=> H+ [cytosol] + L-lactate [cytosol]

267. L-leucine diffusion extracellular to periplasm (LEU_Ltex)
   L-leucine [extracellular space] <=> L-leucine [periplasm]

268. L-leucine transport via ABC system, periplasmatic (LEUabcpp)
   ATP [cytosol] + H2O [cytosol] + L-leucine [periplasm] => ADP [cytosol] + H+ [cytosol] + L-leucine [cytosol] + phosphate [cytosol]

269. L-leucine reversible transport via proton symport, periplasmatic (LEUt2rpp)
   H+ [periplasm] + L-leucine [periplasm] <=> H+ [cytosol] + L-leucine [cytosol]

270. Glycodeoxycholic Acid diffusion extracellular to periplasm (M01989tex)
   Glycodeoxycholic Acid [extracellular space] <=> Glycodeoxycholic Acid [periplasm]

271. Maltohexaose diffusion extracellular to periplasm (MALTHXtex)
   Maltohexaose [extracellular space] <=> Maltohexaose [periplasm]

272. maltohexaose transport via ABC system, periplasmatic (MALTHXabcpp)
   ATP [cytosol] + H2O [cytosol] + Maltohexaose [periplasm] => ADP [cytosol] + H+ [cytosol] + Maltohexaose [cytosol] + phosphate [cytosol]

273. maltotriose diffusion extracellular to periplasm (MALTTRtex)
   maltotriose [extracellular space] <=> maltotriose [periplasm]

274. Maltotriose transport via ABC system, periplasmatic (MALTTRabcpp), EC 3.6.3
   ATP [cytosol] + H2O [cytosol] + maltotriose [periplasm] => ADP [cytosol] + H+ [cytosol] + maltotriose [cytosol] + phosphate [cytosol]

275. Maltose diffusion extracellular to periplasm (MALTtex)
   Maltose [extracellular space] <=> Maltose [periplasm]

276. maltose transport via ABC system, periplasmatic (MALTabcpp), EC 3.6.3.19
   ATP [cytosol] + H2O [cytosol] + Maltose [periplasm] => ADP [cytosol] + H+ [cytosol] + Maltose [cytosol] + phosphate [cytosol]

277. maltose transport via PEP:Pyr PTS, periplasmatic (MALTptspp)
   Maltose [periplasm] + Phosphoenolpyruvate [cytosol] => Maltose 6-phosphate [cytosol] + Pyruvate [cytosol]

278. (S)-malate(2-) diffusion extracellular to periplasm (MAL_Ltex)
   L-malate [extracellular space] <=> L-malate [periplasm]

279. na1[c]/malate symporter, periplasmatic (MALNAtpp)
   L-malate [periplasm] + Sodium [periplasm] <=> L-malate [cytosol] + Sodium [cytosol]

280. L-malate reversible transport via proton symport, periplasmatic (MALt2rpp)
   H+ [periplasm] + L-malate [periplasm] <=> H+ [cytosol] + L-malate [cytosol]

281. Malate transport via proton symport (2 H), periplasmatic (MALt2_2pp)
   2 H+ [periplasm] + L-malate [periplasm] => 2 H+ [cytosol] + L-malate [cytosol]

282. D-Mannose 6-phosphate diffusion extracellular to periplasm (MAN6Ptex)
   D-Mannose 6-phosphate [extracellular space] <=> D-Mannose 6-phosphate [periplasm]

283. Mannose-6-phosphate transport via phosphate antiport, periplasmatic (MAN6Pt6_2pp)
   D-Mannose 6-phosphate [periplasm] + 2 phosphate [cytosol] => D-Mannose 6-phosphate [cytosol] + 2 phosphate [periplasm]

284. mannotriose (beta-1,4) diffusion extracellular to periplasm (MANTRtex)
   mannotriose (beta-1,4) [extracellular space] <=> mannotriose (beta-1,4) [periplasm]

285. mannotriose transport via ABC transporter, periplasmatic (MANTRabcpp)
   ATP [cytosol] + H2O [cytosol] + mannotriose (beta-1,4) [periplasm] => ADP [cytosol] + H+ [cytosol] + mannotriose (beta-1,4) [cytosol] + phosphate [cytosol]

286. D-Mannose diffusion extracellular to periplasm (MANtex)
   D-Mannose [extracellular space] <=> D-Mannose [periplasm]

287. mannose transport via ABC transporter, periplasmatic (MANabcpp)
   ATP [cytosol] + H2O [cytosol] + D-Mannose [periplasm] => ADP [cytosol] + H+ [cytosol] + D-Mannose [cytosol] + phosphate [cytosol]

288. D-mannose transport via PEP:Pyr PTS, periplasmatic (MANptspp)
   D-Mannose [periplasm] + Phosphoenolpyruvate [cytosol] => D-Mannose 6-phosphate [cytosol] + Pyruvate [cytosol]

289. Melibiose diffusion extracellular to periplasm (MELIBtex)
   Melibiose [extracellular space] <=> Melibiose [periplasm]

290. melibiose transport via ABC system (import), periplasmatic (MELIBabcpp)
   ATP [cytosol] + H2O [cytosol] + Melibiose [periplasm] => ADP [cytosol] + H+ [cytosol] + Melibiose [cytosol] + phosphate [cytosol]

291. Melibiose transport in via symport, reversible, periplasmatic (MELIBt2rpp)
   H+ [periplasm] + Melibiose [periplasm] <=> H+ [cytosol] + Melibiose [cytosol]

292. methanol diffusion extracellular to periplasm (MEOHtex)
   methanol [extracellular space] <=> methanol [periplasm]

293. Methanol Diffusion, periplasmatic (MEOHt2pp)
   methanol [periplasm] <=> methanol [cytosol]

294. L-methionyl-L-alanine diffusion extracellular to periplasm (METALAtex)
   L-methionyl-L-alanine [extracellular space] <=> L-methionyl-L-alanine [periplasm]

295. L-methionyl-L-alanine transport via ABC system, periplasmatic (METALAabcpp)
   ATP [cytosol] + H2O [cytosol] + L-methionyl-L-alanine [periplasm] => ADP [cytosol] + H+ [cytosol] + L-methionyl-L-alanine [cytosol] + phosphate [cytosol]

296. L-methionine-R-sulfoxide diffusion extracellular to periplasm (METSOX_R_Ltex)
   L-methionine-R-sulfoxide [extracellular space] <=> L-methionine-R-sulfoxide [periplasm]

297. L-methionine R-oxide transport via ABC system, periplasmatic (METSOX2abcpp)
   ATP [cytosol] + H2O [cytosol] + L-methionine-R-sulfoxide [periplasm] => ADP [cytosol] + H+ [cytosol] + L-methionine-R-sulfoxide [cytosol] + phosphate [cytosol]

298. L-Methionine Sulfoxide diffusion extracellular to periplasm (METSOX_S_Ltex)
   L-Methionine Sulfoxide [extracellular space] <=> L-Methionine Sulfoxide [periplasm]

299. L-methionine S-oxide transport via ABC system, periplasmatic (METSOX1abcpp)
   ATP [cytosol] + H2O [cytosol] + L-Methionine Sulfoxide [periplasm] => ADP [cytosol] + H+ [cytosol] + L-Methionine Sulfoxide [cytosol] + phosphate [cytosol]

300. D-Methionine diffusion extracellular to periplasm (MET_Dtex)
   D-Methionine [extracellular space] <=> D-Methionine [periplasm]

301. D-methionine transport via ABC system, periplasmatic (METDabcpp)
   ATP [cytosol] + H2O [cytosol] + D-Methionine [periplasm] => ADP [cytosol] + H+ [cytosol] + D-Methionine [cytosol] + phosphate [cytosol]

302. L-methionine diffusion extracellular to periplasm (MET_Ltex)
   L-methionine [extracellular space] <=> L-methionine [periplasm]

303. L-methionine transport via ABC system, periplasmatic (METabcpp)
   ATP [cytosol] + H2O [cytosol] + L-methionine [periplasm] => ADP [cytosol] + H+ [cytosol] + L-methionine [cytosol] + phosphate [cytosol]

304. magnesium diffusion extracellular to periplasm (MG2tex)
   magnesium [extracellular space] <=> magnesium [periplasm]

305. magnesium transport via ABC system, periplasmatic (MG2abcpp)
   ATP [cytosol] + H2O [cytosol] + magnesium [periplasm] => ADP [cytosol] + H+ [cytosol] + magnesium [cytosol] + phosphate [cytosol]

306. magnesium transport in/out via permease (no H+), periplasmatic (MGt5pp)
   magnesium [cytosol] <=> magnesium [periplasm]

307. Menaquinone Secretion/ Uptake (Menaquinone 8), periplasmatic (MK8tpp)
   Menaquinone 8 [cytosol] <=> Menaquinone 8 [periplasm]

308. Menaquinone 8 diffusion extracellular to periplasm (MQN8tex)
   Menaquinone 8 [extracellular space] <=> Menaquinone 8 [periplasm]

309. Mn2+ diffusion extracellular to periplasm (MN2tex)
   Mn2+ [extracellular space] <=> Mn2+ [periplasm]

310. manganese transport via ABC system, periplasmatic (MNabcpp)
   ATP [cytosol] + H2O [cytosol] + Mn2+ [periplasm] => ADP [cytosol] + H+ [cytosol] + Mn2+ [cytosol] + phosphate [cytosol]

311. manganese transport in via proton symport, periplasmatic (MNt2pp)
   H+ [periplasm] + Mn2+ [periplasm] => H+ [cytosol] + Mn2+ [cytosol]

312. D-Mannitol diffusion extracellular to periplasm (MNLtex)
   D-Mannitol [extracellular space] <=> D-Mannitol [periplasm]

313. mannitol transport via PEP:Pyr PTS, periplasmatic (MNLptspp)
   D-Mannitol [periplasm] + Phosphoenolpyruvate [cytosol] => D-Mannitol 1-phosphate [cytosol] + Pyruvate [cytosol]

314. Sodium diffusion extracellular to periplasm (NA1tex)
   Sodium [extracellular space] <=> Sodium [periplasm]

315. sodium transport out via proton antiport, periplasmatic (NAt3pp)
   H+ [periplasm] + Sodium [cytosol] => H+ [cytosol] + Sodium [periplasm]

316. Nitrosochloramphenicol diffusion extracellular to periplasm (NCHLPHNCLtex)
   Nitrosochloramphenicol [extracellular space] <=> Nitrosochloramphenicol [periplasm]

317. Transport of Ammonium ion, periplasmatic (NH4tbpp)
   Ammonium [periplasm] <=> Ammonium [cytosol]

318. Ammonium diffusion extracellular to periplasm (NH4tex)
   Ammonium [extracellular space] <=> Ammonium [periplasm]

319. nickel diffusion extracellular to periplasm (NI2tex)
   nickel [extracellular space] <=> nickel [periplasm]

320. nickel transport via ABC system, periplasmatic (NIabcpp)
   ATP [cytosol] + H2O [cytosol] + nickel [periplasm] => ADP [cytosol] + H+ [cytosol] + nickel [cytosol] + phosphate [cytosol]

321. NMN diffusion extracellular to periplasm (NMNtex)
   NMN [extracellular space] <=> NMN [periplasm]

322. NMN permease, periplasmatic (NMNPpp)
   NMN [periplasm] => NMN [cytosol]

323. Nitrite diffusion extracellular to periplasm (NO2tex)
   Nitrite [extracellular space] <=> Nitrite [periplasm]

324. nitrite transport in via proton symport, irreversible, periplasmatic (NO2t2pp)
   H+ [periplasm] + Nitrite [periplasm] => H+ [cytosol] + Nitrite [cytosol]

325. nitrate transport in via nitrite antiport, periplasmatic (NO3t7pp)
   Nitrite [cytosol] + Nitrate [periplasm] => Nitrite [periplasm] + Nitrate [cytosol]

326. Nitrate diffusion extracellular to periplasm (NO3tex)
   Nitrate [extracellular space] <=> Nitrate [periplasm]

327. nitrate transport in via proton symport, periplasmatic (NO3t2pp)
   H+ [periplasm] + Nitrate [periplasm] => H+ [cytosol] + Nitrate [cytosol]

328. Nitrazepam, Benzalin, Neozepam diffusion extracellular to periplasm (NZPtex)
   Nitrazepam, Benzalin, Neozepam [extracellular space] <=> Nitrazepam, Benzalin, Neozepam [periplasm]

329. O2 transport in via diffusion, periplasmatic (O2t5ipp)
   O2 [periplasm] => O2 [cytosol]

330. O2 diffusion extracellular to periplasm (O2tex)
   O2 [extracellular space] <=> O2 [periplasm]

331. Oxaloacetate diffusion extracellular to periplasm (OAAtex), EC 5.3.2.2
   Oxaloacetate [extracellular space] <=> Oxaloacetate [periplasm]

332. Oxaloacetate transport in via proton symport reversible, periplasmatic (OAAt2rpp)
   H+ [periplasm] + Oxaloacetate [periplasm] <=> H+ [cytosol] + Oxaloacetate [cytosol]

333. octadecanoate (n-C18:0) diffusion extracellular to periplasm (OCDCAtex)
   octadecanoate (n-C18:0) [extracellular space] <=> octadecanoate (n-C18:0) [periplasm]

334. Octadecanoate transport via proton symport, periplasmatic (OCDCAt2pp)
   H+ [periplasm] + octadecanoate (n-C18:0) [periplasm] => H+ [cytosol] + octadecanoate (n-C18:0) [cytosol]

335. Oxalate secretion by diffusion, periplasmatic (OXAtepp)
   oxalate(2-) [cytosol] => oxalate(2-) [periplasm]

336. oxalate(2-) diffusion extracellular to periplasm (OXAtex)
   oxalate(2-) [extracellular space] <=> oxalate(2-) [periplasm]

337. Lead diffusion extracellular to periplasm (PBtex)
   Lead [extracellular space] <=> Lead [periplasm]

338. Lead (Pb+2) ABC transporter, periplasmatic (PBtpp)
   ATP [cytosol] + H2O [cytosol] + Lead [cytosol] => ADP [cytosol] + H+ [cytosol] + Lead [periplasm] + phosphate [cytosol]

339. p-Cresol diffusion extracellular to periplasm (PCRESOLtex)
   p-Cresol [extracellular space] <=> p-Cresol [periplasm]

340. p-cresol transport via proton symport, periplasmatic (PCRESOLt2rpp)
   H+ [periplasm] + p-Cresol [periplasm] <=> H+ [cytosol] + p-Cresol [cytosol]

341. Protoheme diffusion extracellular to periplasm (PHEMEtex)
   Protoheme [extracellular space] <=> Protoheme [periplasm]

342. Heme transport via ABC system, periplasmatic (HEMEtipp)
   ATP [cytosol] + H2O [cytosol] + Protoheme [periplasm] => ADP [cytosol] + H+ [cytosol] + Protoheme [cytosol] + phosphate [cytosol]

343. L-phenylalanine diffusion extracellular to periplasm (PHE_Ltex)
   L-phenylalanine [extracellular space] <=> L-phenylalanine [periplasm]

344. L-phenylalanine transport via proton symport, periplasmatic (PHEt2pp)
   H+ [periplasm] + L-phenylalanine [periplasm] => H+ [cytosol] + L-phenylalanine [cytosol]

345. Transport of L-Phenylalanine  via Diffusion, periplasmatic (PHEtecpp)
   L-phenylalanine [periplasm] <=> L-phenylalanine [cytosol]

346. Pimelate diffusion extracellular to periplasm (PIMEtex)
   Pimelate [extracellular space] <=> Pimelate [periplasm]

347. pimelate transport via diffusion, reversible, periplasmatic (PIMEtrpp)
   Pimelate [periplasm] <=> Pimelate [cytosol]

348. phosphate transport via ABC system, periplasmatic (PIabcpp)
   ATP [cytosol] + H2O [cytosol] + phosphate [periplasm] => ADP [cytosol] + H+ [cytosol] + 2 phosphate [cytosol]

349. PIt6b irreversible, periplasmatic (PIt6bipp)
   H+ [periplasm] + phosphate [periplasm] => H+ [cytosol] + phosphate [cytosol]

350. PIt7ir, periplasmatic (PIt7irpp)
   3 Sodium [periplasm] + phosphate [periplasm] => 3 Sodium [cytosol] + phosphate [cytosol]

351. hydrogenphosphate diffusion extracellular to periplasm (PItex)
   phosphate [extracellular space] <=> phosphate [periplasm]

352. (R)-Pantothenate diffusion extracellular to periplasm (PNTO_Rtex)
   (R)-Pantothenate [extracellular space] <=> (R)-Pantothenate [periplasm]

353. Pantothenate sodium symporter, periplasmatic (PNTOt4pp)
   Sodium [periplasm] + (R)-Pantothenate [periplasm] => Sodium [cytosol] + (R)-Pantothenate [cytosol]

354. Propionate transport via proton symport reversible, periplasmatic (PPAt2rpp)
   H+ [cytosol] + Propionate [cytosol] <=> H+ [periplasm] + Propionate [periplasm]

355. propionate diffusion extracellular to periplasm (PPAtex)
   Propionate [extracellular space] <=> Propionate [periplasm]

356. Diphosphate exporter, periplasmatic (PPItepp)
   Diphosphate [cytosol] => Diphosphate [periplasm]

357. Diphosphate diffusion extracellular to periplasm (PPItex)
   Diphosphate [extracellular space] <=> Diphosphate [periplasm]

358. Phenylpropanoate diffusion extracellular to periplasm (PPPNtex)
   Phenylpropanoate [extracellular space] <=> Phenylpropanoate [periplasm]

359. 3-phenylpropionate transport via proton symport, reversible, periplasmatic (PPPNt2rpp)
   H+ [periplasm] + Phenylpropanoate [periplasm] <=> H+ [cytosol] + Phenylpropanoate [cytosol]

360. L-proline diffusion extracellular to periplasm (PRO_Ltex)
   L-proline [extracellular space] <=> L-proline [periplasm]

361. Transport of Proline via Pat4, periplasmatic (PROPAT4tepp)
   L-proline [periplasm] <=> L-proline [cytosol]

362. L-proline transport via ABC system, periplasmatic (PROabcpp)
   ATP [cytosol] + H2O [cytosol] + L-proline [periplasm] => ADP [cytosol] + H+ [cytosol] + phosphate [cytosol] + L-proline [cytosol]

363. L proline transport in via proton symport, periplasmatic (PROt2pp)
   H+ [periplasm] + L-proline [periplasm] => H+ [cytosol] + L-proline [cytosol]

364. Na+/Proline-L Symporter, periplasmatic (PROt4pp)
   Sodium [periplasm] + L-proline [periplasm] => Sodium [cytosol] + L-proline [cytosol]

365. Putrescine diffusion extracellular to periplasm (PTRCtex)
   Putrescine [extracellular space] <=> Putrescine [periplasm]

366. Putrescine-ABC transport, periplasmatic (PTRCabcpp), EC 3.6.3.31
   ATP [cytosol] + H2O [cytosol] + Putrescine [periplasm] => ADP [cytosol] + H+ [cytosol] + phosphate [cytosol] + Putrescine [cytosol]

367. putrescine transport in via proton symport, periplasmatic (PTRCt2pp)
   H+ [periplasm] + Putrescine [periplasm] => H+ [cytosol] + Putrescine [cytosol]

368. pyruvate diffusion extracellular to periplasm (PYRtex)
   Pyruvate [extracellular space] <=> Pyruvate [periplasm]

369. D-ribose diffusion extracellular to periplasm (RIB_Dtex)
   D-ribose [extracellular space] <=> D-ribose [periplasm]

370. D-ribose transport via ABC system, periplasmatic (RIBabcpp), EC 3.6.3.17
   ATP [cytosol] + H2O [cytosol] + D-ribose [periplasm] => ADP [cytosol] + H+ [cytosol] + phosphate [cytosol] + D-ribose [cytosol]

371. D-ribose transport out via ABC system, periplasmatic (RIBABCtepp)
   ATP [cytosol] + H2O [cytosol] + D-ribose [cytosol] => ADP [cytosol] + H+ [cytosol] + phosphate [cytosol] + D-ribose [periplasm]

372. L-Rhamnose diffusion extracellular to periplasm (RMNtex)
   L-Rhamnose [extracellular space] <=> L-Rhamnose [periplasm]

373. L-rhamnose transport via proton symport, periplasmatic (RMNt2pp)
   H+ [periplasm] + L-Rhamnose [periplasm] <=> H+ [cytosol] + L-Rhamnose [cytosol]

374. Salicin diffusion extracellular to periplasm (SALCNtex)
   Salicin [extracellular space] <=> Salicin [periplasm]

375. salicin transport via PEP:Pyr PTS, periplasmatic (SALCptspp)
   Phosphoenolpyruvate [cytosol] + Salicin [periplasm] => Pyruvate [cytosol] + Salicin 6-phosphate [cytosol]

376. D-glucitol diffusion extracellular to periplasm (SBT_Dtex)
   D-glucitol [extracellular space] <=> D-glucitol [periplasm]

377. D sorbitol transport via PEPPyr PTS, periplasmatic (SBTptspp)
   Phosphoenolpyruvate [cytosol] + D-glucitol [periplasm] => Pyruvate [cytosol] + D-Sorbitol 6-phosphate [cytosol]

378. D sorbitol transport in via proton symport, periplasmatic (SBTt6pp)
   H+ [periplasm] + D-glucitol [periplasm] <=> H+ [cytosol] + D-glucitol [cytosol]

379. selenite diffusion extracellular to periplasm (SELNItex)
   selenite [extracellular space] <=> selenite [periplasm]

380. selenate diffusion extracellular to periplasm (SELtex)
   selenate [extracellular space] <=> selenate [periplasm]

381. D-serine diffusion extracellular to periplasm (SER_Dtex)
   D-serine [extracellular space] <=> D-serine [periplasm]

382. d_Serine transport via proton symport, periplasmatic (DSERt2rpp)
   H+ [periplasm] + D-serine [periplasm] <=> H+ [cytosol] + D-serine [cytosol]

383. L-serine diffusion extracellular to periplasm (SER_Ltex)
   L-serine [extracellular space] <=> L-serine [periplasm]

384. Major Facilitator (Mfs) Tcdb:2.A.18.8.1, periplasmatic (r2471pp)
   H+ [periplasm] + L-serine [periplasm] => H+ [cytosol] + L-serine [cytosol]

385. Major Facilitator (Mfs) Tcdb:2.A.1.44.1, periplasmatic (r2526pp)
   L-serine [periplasm] <=> L-serine [cytosol]

386. Siroheme diffusion extracellular to periplasm (SHEMEtex)
   Siroheme [extracellular space] <=> Siroheme [periplasm]

387. Siroheme transport via ABC system, periplasmatic (SHEMEabcpp)
   ATP [cytosol] + H2O [cytosol] + Siroheme [periplasm] => ADP [cytosol] + H+ [cytosol] + phosphate [cytosol] + Siroheme [cytosol]

388. sulfate diffusion extracellular to periplasm (SO4tex)
   sulfate [extracellular space] <=> sulfate [periplasm]

389. sulfate transport via ABC system, periplasmatic (SULabcpp), EC 3.6.3.25
   ATP [cytosol] + H2O [cytosol] + sulfate [periplasm] => ADP [cytosol] + H+ [cytosol] + phosphate [cytosol] + sulfate [cytosol]

390. Spermidine diffusion extracellular to periplasm (SPMDtex)
   Spermidine [extracellular space] <=> Spermidine [periplasm]

391. spermidine transport via ABC system, periplasmatic (SPMDabcpp), EC 3.6.3.31
   ATP [cytosol] + H2O [cytosol] + Spermidine [periplasm] => ADP [cytosol] + H+ [cytosol] + phosphate [cytosol] + Spermidine [cytosol]

392. spermidine excretion (cytosol to extracellular), periplasmatic (SPMDtex2pp)
   Spermidine [cytosol] => Spermidine [periplasm]

393. Sucrose diffusion extracellular to periplasm (SUCRtex)
   Sucrose [extracellular space] <=> Sucrose [periplasm]

394. sucrose transport via PEP:Pyr PTS, periplasmatic (SUCptspp)
   Phosphoenolpyruvate [cytosol] + Sucrose [periplasm] => Pyruvate [cytosol] + Sucrose 6-phosphate [cytosol]

395. Taurine diffusion extracellular to periplasm (TAURtex)
   Taurine [extracellular space] <=> Taurine [periplasm]

396. Taurocholate diffusion extracellular to periplasm (TCHOLAtex)
   taurocholate [extracellular space] <=> taurocholate [periplasm]

397. taurochenodeoxycholate diffusion extracellular to periplasm (TDCHOLAtex)
   taurochenodeoxycholate [extracellular space] <=> taurochenodeoxycholate [periplasm]

398. Taurodeoxycholic acid diffusion extracellular to periplasm (TDECHOLAtex)
   Taurodeoxycholic acid [extracellular space] <=> Taurodeoxycholic acid [periplasm]

399. Thiamin diffusion extracellular to periplasm (THMtex)
   Thiamin [extracellular space] <=> Thiamin [periplasm]

400. thiamine transport via ABC system, periplasmatic (THMabcpp)
   ATP [cytosol] + H2O [cytosol] + Thiamin [periplasm] => ADP [cytosol] + H+ [cytosol] + phosphate [cytosol] + Thiamin [cytosol]

401. Thymidine diffusion extracellular to periplasm (THYMDtex)
   Thymidine [extracellular space] <=> Thymidine [periplasm]

402. Thymidine Transport in via Proton Symport Reversible, periplasmatic (THMDt2rpp)
   H+ [periplasm] + Thymidine [periplasm] <=> H+ [cytosol] + Thymidine [cytosol]

403. Trimethylamine N-oxide diffusion extracellular to periplasm (TMAOtex)
   Trimethylamine N-oxide [extracellular space] <=> Trimethylamine N-oxide [periplasm]

404. trimethylamine diffusion extracellular to periplasm (TMAtex)
   trimethylamine [extracellular space] <=> trimethylamine [periplasm]

405. Trehalose diffusion extracellular to periplasm (TREtex)
   Trehalose [extracellular space] <=> Trehalose [periplasm]

406. trehalose transport via PEP:Pyr PTS, periplasmatic (TREptspp), EC 2.7.1.69
   Phosphoenolpyruvate [cytosol] + Trehalose [periplasm] => Pyruvate [cytosol] + alpha,alpha-Trehalose 6-phosphate [cytosol]

407. L-tryptophan diffusion extracellular to periplasm (TRP_Ltex)
   L-tryptophan [extracellular space] <=> L-tryptophan [periplasm]

408. L-tryptophan reversible transport via proton symport, periplasmatic (TRPt2rpp)
   H+ [periplasm] + L-tryptophan [periplasm] <=> H+ [cytosol] + L-tryptophan [cytosol]

409. thiosulfate(2-) diffusion extracellular to periplasm (TSULtex)
   thiosulfate(2-) [extracellular space] <=> thiosulfate(2-) [periplasm]

410. thiosulfate transport via ABC system, periplasmatic (TSULabcpp), EC 3.6.3.25
   ATP [cytosol] + H2O [cytosol] + thiosulfate(2-) [periplasm] => ADP [cytosol] + H+ [cytosol] + phosphate [cytosol] + thiosulfate(2-) [cytosol]

411. tetradecanoate (n-C14:0) diffusion extracellular to periplasm (TTDCAtex)
   tetradecanoate (n-C14:0) [extracellular space] <=> tetradecanoate (n-C14:0) [periplasm]

412. Tetradecanoate transport via proton symport, periplasmatic (TTDCAt2pp)
   H+ [periplasm] + tetradecanoate (n-C14:0) [periplasm] => H+ [cytosol] + tetradecanoate (n-C14:0) [cytosol]

413. L-tyrosine diffusion extracellular to periplasm (TYR_Ltex)
   L-tyrosine [extracellular space] <=> L-tyrosine [periplasm]

414. L-tyrosine reversible transport via proton symport, periplasmatic (TYRt2rpp)
   H+ [periplasm] + L-tyrosine [periplasm] <=> H+ [cytosol] + L-tyrosine [cytosol]

415. uracil diffusion extracellular to periplasm (URAtex)
   uracil [extracellular space] <=> uracil [periplasm]

416. uracil transport in via proton symport, periplasmatic (URAt2pp)
   H+ [periplasm] + uracil [periplasm] => H+ [cytosol] + uracil [cytosol]

417. Urea diffusion extracellular to periplasm (UREAtex)
   Urea [extracellular space] <=> Urea [periplasm]

418. Urea Transport via Facilitate Diffusion, periplasmatic (UREAtpp)
   Urea [periplasm] <=> Urea [cytosol]

419. Uridine diffusion extracellular to periplasm (URItex)
   Uridine [extracellular space] <=> Uridine [periplasm]

420. Uridine Transport in via Proton Symport Reversible, periplasmatic (URIt2rpp)
   H+ [periplasm] + Uridine [periplasm] <=> H+ [cytosol] + Uridine [cytosol]

421. L-valine diffusion extracellular to periplasm (VAL_Ltex)
   L-valine [extracellular space] <=> L-valine [periplasm]

422. L-valine transport via ABC system, periplasmatic (VALabcpp)
   ATP [cytosol] + H2O [cytosol] + L-valine [periplasm] => ADP [cytosol] + H+ [cytosol] + phosphate [cytosol] + L-valine [cytosol]

423. L-valine reversible transport via proton symport, periplasmatic (VALt2rpp)
   H+ [periplasm] + L-valine [periplasm] <=> H+ [cytosol] + L-valine [cytosol]

424. Xanthine diffusion extracellular to periplasm (XANtex)
   Xanthine [extracellular space] <=> Xanthine [periplasm]

425. xanthine transport in via proton symport, periplasmatic (XANt2pp)
   H+ [periplasm] + Xanthine [periplasm] => H+ [cytosol] + Xanthine [cytosol]

426. xanthosine diffusion extracellular to periplasm (XTSNtex)
   xanthosine [extracellular space] <=> xanthosine [periplasm]

427. Xanthosine transport via proton symport (periplasm), periplasmatic (XTSNt2rpp)
   H+ [periplasm] + xanthosine [periplasm] <=> H+ [cytosol] + xanthosine [cytosol]

428. aldehydo-D-xylose diffusion extracellular to periplasm (XYL_Dtex)
   aldehydo-D-xylose [extracellular space] <=> aldehydo-D-xylose [periplasm]

429. D-xylose transport via ABC system, periplasmatic (XYLabcpp)
   ATP [cytosol] + H2O [cytosol] + aldehydo-D-xylose [periplasm] => ADP [cytosol] + H+ [cytosol] + phosphate [cytosol] + aldehydo-D-xylose [cytosol]

430. D-Xylose Reversible Transport, periplasmatic (XYLtpp)
   aldehydo-D-xylose [periplasm] <=> aldehydo-D-xylose [cytosol]

431. Zinc diffusion extracellular to periplasm (ZN2tex)
   Zinc [extracellular space] <=> Zinc [periplasm]

432. zinc transport via ABC system, periplasmatic (ZNabcpp), EC 3.6.3.5
   ATP [cytosol] + H2O [cytosol] + Zinc [periplasm] => ADP [cytosol] + H+ [cytosol] + phosphate [cytosol] + Zinc [cytosol]